Pathway: Acarbose and validamycin biosynthesis - Pseudarthrobacter sp. NIBRBAC000502770
KEGG pathway psnb00525
Organism: Pseudarthrobacter sp. NIBRBAC000502770 (Prokaryotes > Bacteria > Actinomycetota > Pseudarthrobacter)
The steps and any description are KEGG's general ones. This genome's genes are matched to them by orthology.
Only part of this genome's gene assignments is listed here.
Class: Metabolism > Biosynthesis of other secondary metabolites

[Reactions]
* dTDP-glucose => dTDP-4-oxo-6-deoxy-D-glucose. dTDP-glucose <=> dTDP-4-oxo-6-deoxy-D-glucose + H2O (R06513, EC 4.2.1.46). Catalysed by dTDP-glucose 4,6-dehydratase: rfbB (NIBR502770_10665).
